One subsystem of Path2Models BMID000000142675, a genome-scale metabolic model of Propionibacterium propionicum (strain F0230a): 1 reaction and 1 gene.
The model assigns no subsystems; reactions are grouped by the KEGG pathway of their KEGG reaction, so a group may be only a fragment of its pathway. Arrows are two-way because the pipeline did not curate directions.

1. 1-Acyl-glycerone-3-phosphate:long-chain-alcohol O-3-phospho-2-oxopropanyltransferase, EC 2.5.1.26
   1-acylglycerone 3-phosphate + fatty alcohol ⇌ Long-chain acid anion + O-alkylglycerone phosphate  (intracellular)
   Genes: HMPREF9154_0293

Subsystem: Ether lipid metabolism